ROS detoxification in Homo sapiens
Subsystem of ecModel_batch (SysBioChalmers/EnzymeConstrained_humanModels), a genome-scale metabolic model of Homo sapiens. It holds 8 reactions and 4 genes.

1. (arm) (arm_HMR_3960)
   2 H+ + 2 O2- -> pmet_HMR_3960  (cytosol)
   Genes: SOD2 or SOD1 or ENSG00000285441

2. (No1) (HMR_3960No1)
   pmet_HMR_3960 [cytosol] + 1.3889e-08 prot_P04179 [extracellular] -> H2O2 [cytosol] + O2 [cytosol]
   Genes: SOD2

3. (No2) (HMR_3960No2)
   pmet_HMR_3960 [cytosol] + 1.3889e-08 prot_P00441 [extracellular] -> H2O2 [cytosol] + O2 [cytosol]
   Genes: SOD1

4. (No1) (HMR_3980No1)
   2 H2O2 [cytosol] + 2.5602e-09 prot_P04040 [extracellular] -> 2 H2O [cytosol] + O2 [cytosol]
   Genes: CAT

5. (No1) (HMR_3982No1)
   2 H2O2 [mitochondria] + 2.5602e-09 prot_P04040 [extracellular] -> 2 H2O [mitochondria] + O2 [mitochondria]
   Genes: CAT

6. (No1) (HMR_8410No1)
   2 H+ [mitochondria] + 2 O2- [mitochondria] + 1.3889e-08 prot_P04179 [extracellular] -> H2O2 [mitochondria] + O2 [mitochondria]
   Genes: SOD2

7. (No1) (HMR_8413No1)
   2 H+ [nucleus] + 2 O2- [nucleus] + 1.3889e-08 prot_P00441 [extracellular] -> H2O2 [nucleus] + O2 [nucleus]
   Genes: SOD1

8. (No1) (HMR_8415No1)
   2 H+ [peroxisome] + 2 O2- [peroxisome] + 1.3889e-08 prot_P00441 [extracellular] -> H2O2 [peroxisome] + O2 [peroxisome]
   Genes: SOD1